Photosynthesis in an organism or community that the file does not name
Subsystem of ModelinRefCondition_ribflv_c (bgoli/cbmpy-dev), a genome-scale metabolic model of an organism or community that the file does not name. It holds 11 reactions.
The model file names no subsystems; reactions are grouped by the subsystem or pathway that their identifiers have in BiGG, VMH, KEGG or MetaCyc, so a group may be only a fragment of its pathway.

- H+ + 0.5 O2 + Nicotinamide adenine dinucleotide phosphate - reduced => H2O + Nicotinamide adenine dinucleotide phosphate in the cytosol. Mehler reaction (EC 1.6.3.2), no gene assigned.
- 2 Ferrocytochrome c6 [thylakoid lumen] + 2 Oxidized ferredoxin [cytosol] + 2 Photon [cytosol] => 2 Ferricytochrome c6 [thylakoid lumen] + 2 Reduced ferredoxin [cytosol]. photosystem I (ferrocytochrome), no gene assigned.
- H+ + Nicotinamide adenine dinucleotide phosphate + 2 Reduced ferredoxin <=> Nicotinamide adenine dinucleotide phosphate - reduced + 2 Oxidized ferredoxin in the cytosol. ferredoxin---NADP+ reductase (EC 1.18.1.2), no gene assigned.
- 2 Plastocyanin(Cu+) [thylakoid lumen] + 2 Oxidized ferredoxin [cytosol] + 2 Photon [cytosol] => 2 Plastocyanin(Cu2+) [thylakoid lumen] + 2 Reduced ferredoxin [cytosol]. photosystem I (plastocyanin), no gene assigned.
- 2 H+ [cytosol] + Plastoquinone [thylakoid lumen] + 2 Reduced ferredoxin [cytosol] => Plastoquinol [thylakoid lumen] + 2 Oxidized ferredoxin [cytosol]. Cyclic Electron Flow, no gene assigned.
- Plastoquinol + 0.5 O2 => Plastoquinone + H2O in the thylakoid lumen. cytochrome oxidase bd (plastocianine-8_ 2 protons) (lumen), no gene assigned.
- 2 H+ [cytosol] + Plastoquinone [thylakoid lumen] + H2O [thylakoid lumen] + 2 Photon [cytosol] => 2 H+ [thylakoid lumen] + Plastoquinol [thylakoid lumen] + 0.5 O2 [thylakoid lumen]. photosystem II, no gene assigned.
- 2 H+ [cytosol] + Plastoquinol [thylakoid lumen] + 2 Plastocyanin(Cu2+) [thylakoid lumen] => 4 H+ [thylakoid lumen] + Plastoquinone [thylakoid lumen] + 2 Plastocyanin(Cu+) [thylakoid lumen]. cytochrome b6/f complex, no gene assigned.
- 4 H+ [cytosol] + 2 Plastocyanin(Cu+) [thylakoid lumen] + 0.5 O2 [thylakoid lumen] => 2 H+ [thylakoid lumen] + 2 Plastocyanin(Cu2+) [thylakoid lumen] + H2O [thylakoid lumen]. cytochrome c oxidase, synechocystis (2 protons), no gene assigned.
- 2 H+ [cytosol] + 2 Ferricytochrome c6 [thylakoid lumen] + Plastoquinol [thylakoid lumen] => 4 H+ [thylakoid lumen] + 2 Ferrocytochrome c6 [thylakoid lumen] + Plastoquinone [thylakoid lumen]. cytochrome b6/f complex, no gene assigned.
- 4 H+ [cytosol] + 2 Ferrocytochrome c6 [thylakoid lumen] + 0.5 O2 [thylakoid lumen] => 2 H+ [thylakoid lumen] + 2 Ferricytochrome c6 [thylakoid lumen] + H2O [thylakoid lumen]. cytochrome c oxidase, synechocystis (2 protons), no gene assigned.